AGORA2 Salmonella enterica subsp enterica serovar Newport str CVM 22425: Aminobenzoate degradation
Organism: Salmonella enterica subsp enterica serovar Newport str CVM 22425
8 reactions and 9 genes.

- 4-hydroxybenzoate + H+ <=> CO2 + Phenol in the cytosol. 4 hydroxybenzoate carboxy lyase phenol forming, encoded by SEEN425_RS22455.
- Aryl dialkyl phosphate + H2O <=> Dialkyl phosphate + H+ + Phenol in the cytosol. Aryl dialkyl phosphate hydrolase, encoded by SEEN425_RS01150 or WP_001530701.1.
- anthranilate + ATP <=> N-Adenylylanthranilate + Diphosphate in the cytosol. ATP:anthranilate N-adenylyltransferase, encoded by SEEN425_RS24845.
- 4-Aminobenzoate + 2 H+ + NADPH + O2 => 4-Aminophenol + CO2 + H2O + NADP+ in the cytosol. 4-aminobenzoate,NADPH:oxygen oxidoreductase (1-hydroxylating, decarboxylating), encoded by SEEN425_RS05120.
- 4-Aminobenzoate + 2 H+ + NADH + O2 => 4-Aminophenol + CO2 + H2O + NAD+ in the cytosol. 4-aminobenzoate,NADH:oxygen oxidoreductase (1-hydroxylating, decarboxylating), encoded by SEEN425_RS05120.
- Benzamide + H2O => benzoate + Ammonium in the cytosol. Acylamide aminohydrolase (EC 3.5.1.4), encoded by SEEN425_RS25415.
- Dihydrophloroglucinol + H2O <=> 3-Hydroxy-5-oxohexanoate + H+ in the cytosol. Dihydrophloroglucinol hydrolase, encoded by SEEN425_RS10235 or WP_001098927.1.
- Benzaldehyde cyanohydrin <=> Benzaldehyde + hydrogen cyanide in the cytosol. Mandelonitrile benzaldehyde-lyase, encoded by WP_001186147.1.